AGORA2 Pseudomonas aeruginosa E2, a genome-scale metabolic model of Pseudomonas aeruginosa E2: subsystems with one or two reactions
Reactions are grouped by the subsystem they have in other AGORA2 strains.

1. 10-deoxymethymycin,reduced ferredoxin:oxygen oxidoreductase (methymycin-forming)
   10-Deoxymethymycin + proton + Nicotinamide adenine dinucleotide phosphate - reduced + O2 => Water + Methymycin + Nicotinamide adenine dinucleotide phosphate  (cytoplasm)
   Genes: WP_003145043.1
2. 10-deoxymethymycin,reduced ferredoxin:oxygen oxidoreductase (neomethymycin-forming)
   10-Deoxymethymycin + proton + Nicotinamide adenine dinucleotide phosphate - reduced + O2 => Water + Nicotinamide adenine dinucleotide phosphate + Neomethymycin  (cytoplasm)
   Genes: WP_003145043.1
Subsystem: Biosynthesis of 12-, 14- and 16-membered macrolides

1. 2-Dehydro-3-deoxy-L-arabinonate hydro-lyase, EC 4.2.1.43
   2-Dehydro-3-deoxy-L-pentonate => 2,5-Dioxopentanoate + Water  (cytoplasm)
   Genes: WP_003096890.1 or P998_RS34455 or P998_RS34450
2. galactarate dehydratase, EC 4.2.1.42
   D-Galactarate => 5-Dehydro-4-deoxy-D-glucarate + Water  (cytoplasm)
   Genes: P998_RS27450 or WP_003146505.1
Subsystem: Ascorbate and aldarate metabolism

1. 2-Isopentenyl-diphosphate:ATP delta2-isopentenyltransferase
   ATP + Dimethylallyl diphosphate + proton <=> Isopentenyladenosine-5-triphosphate + Diphosphate  (cytoplasm)
   Genes: WP_003095197.1 or P998_RS25320
2. 2-Isopentenyl-diphosphate:ADP delta2-isopentenyltransferase
   ADP + Dimethylallyl diphosphate + proton <=> Isopnetenyladenosine-5-diphosphate + Diphosphate  (cytoplasm)
   Genes: P998_RS25320 or WP_003095197.1
Subsystem: Zeatin biosynthesis

1. 3-fluorocatechol:oxygen 1,2-oxidoreductase
   3-Fluorocatechol + O2 <=> 2-Fluoro-cis,cis-muconate + 2 proton  (cytoplasm)
   Genes: P998_RS15630 or WP_003122649.1
2. 4-fluorocatechol:oxygen 1,2-oxidoreductase
   4-Fluorocatechol + O2 <=> 3-Fluoro-cis,cis-muconate + 2 proton  (cytoplasm)
   Genes: WP_003122649.1 or P998_RS15630
Subsystem: Fluorobenzoate degradation

1. (3S)-3-Hydroxyacyl-CoA:NAD+ oxidoreductase
   (Hydroxymethylphenyl)succinyl-CoA + Nicotinamide adenine dinucleotide <=> Benzoylsuccinyl-CoA + proton + Nicotinamide adenine dinucleotide - reduced  (cytoplasm)
   Genes: P998_RS15385 or P998_RS20235 or P998_RS12885 or WP_003146525.1 or WP_003143274.1 or P998_RS34105 or WP_003122887.1 or WP_003100703.1 or P998_RS27590 or P998_RS19680 or WP_003123194.1
2. 4-Carboxymethyl-4-methylbut-2-en-1,4-olide methylmutase
   4-Methylmuconolactone <=> 3-Methylmuconolactone  (cytoplasm)
   Genes: WP_003106314.1
Subsystem: Toluene degradation

1. 3-Hydroxypropionyl-CoA hydro-lyase
   3-hydroxypropanoyl-CoA(4-) <=> Water + acryloyl-CoA(4-)  (cytoplasm)
   Genes: WP_003085498.1 or WP_003087759.1 or P998_RS26505 or P998_RS12885 or WP_003101155.1 or P998_RS13760 or P998_RS10805 or WP_003114169.1 or P998_RS14160 or WP_003104155.1 or WP_003114421.1 or WP_003087972.1 or WP_003146320.1 or WP_003145551.1 or P998_RS32050 or WP_009876903.1 or P998_RS27590 or WP_003091874.1 or WP_003143706.1 or WP_003144826.1 or P998_RS12000 or WP_003091478.1
2. 3-Hydroxypropionyl-CoA Synthatase
   3-hydroxypropanoyl-CoA(4-) + ADP + hydrogenphosphate <=> 3-hydroxypropionate + ATP + Coenzyme A  (cytoplasm)
   Genes: P998_RS24675
Subsystem: Carbon fixation pathways in prokaryotes

1. UDP-apiose:apigenin 7-O-beta-D-glucoside 2-O-beta-D-apiofuranosyltransferase
   Apigenin 7-O-beta-D-glucoside + UDP-apiose <=> Apigenin 7-O-[beta-D-apiosyl-(1->2)-beta-D-glucoside] + proton + UDP  (cytoplasm)
   Genes: P998_RS08865
Subsystem: Plant polysaccharide degradation

1. 2 aminoethylphosphonate pyruvate transaminase, EC 2.6.1.37
   (2-Aminoethyl)phosphonate + Pyruvate => L-alanine + Phosphonoacetaldehyde  (cytoplasm)
   Genes: P998_RS21740
Subsystem: Phosphonate and phosphinate metabolism

1. (3S)-citryl-CoA oxaloacetate-lyase (acetyl-CoA-forming)
   (3S)-Citryl-CoA <=> Acetyl-CoA + proton + Oxaloacetate  (cytoplasm)
   Genes: WP_003110198.1 or P998_RS13135
Subsystem: C5-branched dibasic acid metabolism

1. Caffeoyl-CoA:quinate O-(hydroxycinnamoyl)transferase
   Caffeoyl-CoA + Quinate <=> Chlorogenate + Coenzyme A + proton  (cytoplasm)
   Genes: P998_RS23660
Subsystem: Caffeine metabolism

1. 2,6-dihydroxypseudooxynicotine hydrolase
   2,6-Dihydroxypseudooxynicotine + Water <=> 2,6-Dihydroxypyridine + 4-Methylaminobutyrate + proton  (cytoplasm)
   Genes: P998_RS13450
2. Methylitaconate delta2-delta3-isomerase
   Methylitaconate <=> 2,3-Dimethylmaleate  (cytoplasm)
   Genes: WP_003118562.1
Subsystem: Nicotine degradation

1. 4-Deoxy-beta-D-gluc-4-enuronosyl-(1,3)-N-acetyl-D-galactosamine-6-sulfate 6-sulfohydrolase
   4-Deoxy-beta-D-gluc-4-enuronosyl-(1,3)-N-acetyl-D-galactosamine 6-sulfate + Water <=> 4-Deoxy-beta-D-gluc-4-enuronosyl-(1,3)-N-acetyl-D-galactosamine + proton + sulfate  (cytoplasm)
   Genes: WP_003144430.1
Subsystem: Chondroitin sulfate degradation

1. (Gibberellin-9),2-oxoglutarate:oxygen oxidoreductase (3beta-hydroxylating)
   2-Oxoglutarate + Gibberellin A9 + O2 <=> Carbon dioxide + Gibberellin A4 + Succinate  (cytoplasm)
   Genes: WP_003143043.1
2. (Gibberellin-20),2-oxoglutarate:oxygen oxidoreductase (3beta-hydroxylating)
   2-Oxoglutarate + Gibberellin 20 + O2 => Carbon dioxide + Gibberellin 1 + Succinate  (cytoplasm)
   Genes: WP_003143043.1
Subsystem: Diterpenoid biosynthesis

1. D-Glucuronolactone:NAD+ Oxidoreductase, EC 1.2.1.3
   D-glucurono-6,3-lactone + 2 Water + Nicotinamide adenine dinucleotide => D-glucarate(2-) + 3 proton + Nicotinamide adenine dinucleotide - reduced  (cytoplasm)
   Genes: P998_RS17235
Subsystem: Vitamin C metabolism

1. glutamyl-tRNA reductase, EC 1.2.1.70
   L-Glutamyl-tRNA(Glu) + proton + Nicotinamide adenine dinucleotide phosphate - reduced => L-Glutamate 1-semialdehyde + Nicotinamide adenine dinucleotide phosphate + tRNA (Glu)  (cytoplasm)
   Genes: P998_RS33790 or WP_003095001.1
2. Glutamyl-tRNA synthetase, EC 6.1.1.17
   ATP + L-glutamate + tRNA (Glu) => AMP + L-Glutamyl-tRNA(Glu) + Diphosphate  (cytoplasm)
   Genes: P998_RS12255
Subsystem: tRNA Charging

1. geranial:NAD+ oxidoreductase
   Water + Nicotinamide adenine dinucleotide + trans-Citral <=> Geranic acid + 2 proton + Nicotinamide adenine dinucleotide - reduced  (cytoplasm)
   Genes: WP_003111187.1 or P998_RS12360 or P998_RS11415
2. 3-hydroxy-5-methylhex-4-enoyl-CoA:NAD+ oxidoreductase
   3-Hydroxy-5-methylhex-4-enoyl-CoA + Nicotinamide adenine dinucleotide <=> 5-Methyl-3-oxo-4-hexenoyl-CoA + proton + Nicotinamide adenine dinucleotide - reduced  (cytoplasm)
   Genes: P998_RS27590 or P998_RS19680 or WP_003100703.1 or WP_003123194.1 or P998_RS12885 or P998_RS20235 or P998_RS15385 or WP_003122887.1 or P998_RS34105 or WP_003146525.1 or WP_003143274.1
Subsystem: Geraniol degradation

1. 2-Hydroxy-6-oxo-7-methylocta-2,4-dienoate acylhydrolase
   2-Hydroxy-6-oxo-7-methylocta-2,4-dienoate + Water <=> proton + Isobutyrate, 2-Methylpropanoate + 2-Oxopent-4-enoate  (cytoplasm)
   Genes: P998_RS13450
2. 2-hydroxymuconic semi-aldehyde (m-xylene)
   Acetate + proton + 2-Oxopent-4-enoate <=> 2-Hydroxy-6-oxo-hept-2,4-dienoate + Water  (cytoplasm)
   Genes: P998_RS13450
Subsystem: Xylene degradation

1. Glutathione Peroxidase, EC 1.11.1.9
   5(S)-HPETE(1-) + 2 Reduced glutathione => 5(S)-HETE + Oxidized glutathione + Water  (cytoplasm)
   Genes: WP_003109429.1 or P998_RS21855 or WP_003090910.1 or WP_003082631.1
Subsystem: Arachidonic acid metabolism

1. isochorismatase, EC 3.3.2.1
   Water + Isochorismate => 2,3-Dihydro-2,3-dihydroxybenzoate + Pyruvate  (cytoplasm)
   Genes: P998_RS19985 or P998_RS12630 or P998_RS08750
Subsystem: Biosynthesis of siderophore group nonribosomal peptides

1. 3-Sulfoalanine Carboxy-Lyase, EC 4.1.1.15, 4.1.1.29
   L-cysteate(1-) + proton => Carbon dioxide + Taurine  (cytoplasm)
   Genes: WP_003095365.1
2. L-arginine:taurine amidinotransferase
   L-arginine + Taurine <=> Ornithine + Taurocyamine  (cytoplasm)
   Genes: P998_RS13995 or WP_003090868.1
Subsystem: Taurine and hypotaurine metabolism

1. [Protein]-L-serine epimerase
   Protein serine <=> [Protein]-D-serine  (cytoplasm)
   Genes: P998_RS33770 or WP_003117431.1
2. ATP:protein-L-histidine N(pi)-phosphotransferase
   ATP + Protein histidine => ADP + proton + Protein N-pros-phosphohistidine  (cytoplasm)
   Genes: WP_003085814.1 or P998_RS24100
Subsystem: Histone phosphorylation

1. cis-2-Methyl-5-isopropylhexa-2,5-dienal dehydrogenase
   cis-2-Methyl-5-isopropylhexa-2,5-dienal + Water + Nicotinamide adenine dinucleotide <=> cis-2-Methyl-5-isopropylhexa-2,5-dienoic acid + 2 proton + Nicotinamide adenine dinucleotide - reduced  (cytoplasm)
   Genes: P998_RS12360 or P998_RS11415 or WP_003111187.1
2. trans-2-Methyl-5-isopropylhexa-2,5-dienal dehydrogenase
   Water + Nicotinamide adenine dinucleotide + trans-2-Methyl-5-isopropylhexa-2,5-dienal <=> 2 proton + Nicotinamide adenine dinucleotide - reduced + trans-2-Methyl-5-isopropylhexa-2,5-dienoic acid  (cytoplasm)
   Genes: WP_003111187.1 or P998_RS12360 or P998_RS11415
Subsystem: Limonene and pinene degradation

1. N-Methyl-2-oxoglutaramate methylamidohydrolase
   Water + N-Methyl-2-oxoglutaramate <=> 2-Oxoglutarate + methylammonium  (cytoplasm)
   Genes: WP_003095584.1 or WP_003145770.1 or WP_003101313.1 or WP_003145852.1
2. Octopamine hydro-lyase (deaminating)
   p-Hydroxyphenylethanolamine <=> (4-hydroxyphenyl)acetaldehyde + Ammonium  (cytoplasm)
   Genes: WP_003113703.1
Subsystem: Primary amine metabolism

1. Spore photoproduct lyase (EC 4.1.99.-)
   2-Methylnaphthalene + Fumarate => Naphthyl-2-methyl-succinic acid  (cytoplasm)
   Genes: WP_003093313.1
Subsystem: Naphthalene degradation

1. Ornithine racemase
   Ornithine <=> D-ornithinium(1+)  (cytoplasm)
   Genes: P998_RS12885 or P998_RS27590 or P998_RS19680
Subsystem: D-Arginine and D-ornithine metabolism

1. Oxalate:CoA ligase (AMP-forming), EC 6.2.1.8
   ATP + Coenzyme A + proton + oxalate(2-) <=> AMP + oxalyl-CoA + Diphosphate  (cytoplasm)
   Genes: P998_RS21915
Subsystem: Oxalate metabolism

1. (Z)-phenylacetaldehyde-oxime hydro-lyase
   (Z)-Phenylacetaldehyde oxime <=> Benzyl cyanide + Water  (cytoplasm)
   Genes: P998_RS26250 or WP_003146287.1 or WP_003146615.1 or P998_RS28165 or WP_003114362.1
Subsystem: Cyanoamino acid metabolism

1. phosphonoacetaldehyde hydrolase, EC 3.11.1.1
   Water + Phosphonoacetaldehyde => Acetaldehyde + hydrogenphosphate  (cytoplasm)
   Genes: P998_RS21735 or WP_003100114.1
Subsystem: Aminophosphonate metabolism

1. (R)-Pantetheine Amidohydrolase, EC 3.5.1.92
   Water + pantetheine => cysteaminium + (R)-Pantothenate  (cytoplasm)
   Genes: P998_RS23770 or WP_003112605.1
Subsystem: CoA catabolism

1. Inorganic Diphosphatase, EC 3.6.1.1
   Water + Diphosphate => proton + 2 hydrogenphosphate  (cytoplasm)
   Genes: WP_003093248.1 or P998_RS07845
Subsystem: Oxidative phosphorylation

1. Palmitoyl Coenzyme A Hydrolase
   choloyl-CoA(4-) + Water => Cholate + Coenzyme A + proton  (cytoplasm)
   Genes: P998_RS24675
2. Alcohol Dehydrogenase Bile Acid Biosynthesis
   Nicotinamide adenine dinucleotide + 5beta-cholestane-3alpha,7alpha,26-triol <=> proton + Nicotinamide adenine dinucleotide - reduced + 3alpha,7alpha-dihydroxy-5beta-cholestan-26-al  (cytoplasm)
   Genes: WP_003113628.1 or P998_RS17780 or P998_RS16810 or P998_RS18385 or WP_003120138.1 or P998_RS17150 or WP_003146520.1 or WP_003145457.1 or WP_003118209.1 or P998_RS27580 or P998_RS34310 or P998_RS22540
Subsystem: Bile acid synthesis

1. RE1944, EC 2.3.1.65
   ATP + Lipoate <=> lipoyl-AMP(1-) + Diphosphate  (cytoplasm)
   Genes: P998_RS31825
Subsystem: Lipoate metabolism

1. (R)-reticuline:NADP+ oxidoreductase
   1,2-Dehydroreticulinium + Nicotinamide adenine dinucleotide phosphate - reduced <=> Nicotinamide adenine dinucleotide phosphate + (R)-Reticuline  (cytoplasm)
   Genes: WP_003110635.1
Subsystem: Isoquinoline alkaloid biosynthesis

1. Sedoheptulose 1,7-bisphosphate 1-phosphohydrolase
   Water + Sedoheptulose 1,7-bisphosphate => hydrogenphosphate + Sedoheptulose 7-phosphate  (cytoplasm)
   Genes: P998_RS31745
Subsystem: Carbon fixation in photosynthetic organisms

1. Trimethylamine N-oxide transport via proton symport, reversible, periplasmatic
   proton [periplasm] + Trimethylamine N-oxide [periplasm] <=> proton [cytoplasm] + Trimethylamine N-oxide [cytoplasm]
Subsystem: Transport